Pathway: Aminobenzoate degradation - Saccharolobus solfataricus SARC-C
KEGG pathway ssof00627
Organism: Saccharolobus solfataricus SARC-C (Prokaryotes > Archaea > Thermoproteota > Saccharolobus)
Genes are placed on KEGG's reference pathway by orthology. The organism may not use every step.
Class: Metabolism > Xenobiotics biodegradation and metabolism

Reactions
- Benzoyl phosphate => Benzoate. Benzoyl phosphate + H2O <=> Benzoate + Orthophosphate (R01421, EC 3.6.1.7). Catalysed by acylphosphatase: SULC_1899.
- 4-Hydroxyphenylglyoxylate => 4-Hydroxybenzaldehyde. 4-Hydroxyphenylglyoxylate <=> 4-Hydroxybenzaldehyde + CO2 (R02672, EC 4.1.1.7). Catalysed by benzoylformate decarboxylase: SULC_2453.
- alpha-Oxo-benzeneacetic acid => Benzaldehyde. alpha-Oxo-benzeneacetic acid <=> Benzaldehyde + CO2 (R01764, EC 4.1.1.7). Catalysed by benzoylformate decarboxylase: SULC_2453.
- Phenol => 4-Hydroxybenzoate. 4-Hydroxybenzoate <=> Phenol + CO2 (R01238, EC 4.1.1.61). Catalysed by flavin prenyltransferase: SULC_1456.
- Crotonoyl-CoA => (S)-3-Hydroxybutanoyl-CoA. (S)-3-Hydroxybutanoyl-CoA <=> Crotonoyl-CoA + H2O (R03026, EC 4.2.1.17). Catalysed by enoyl-CoA hydratase: SULC_0428.
- Benzamide => Benzoate. Benzamide + H2O <=> Benzoate + Ammonia (R05590, EC 3.5.1.4). Catalysed by amidase: SULC_2857.
